One subsystem of Path2Models BMID000000142836, a genome-scale metabolic model of Clostridium botulinum (strain H04402 065 / Type A5): 2 reactions and 2 genes.
The model assigns no subsystems; reactions are grouped by the KEGG pathway of their KEGG reaction, so a group may be only a fragment of its pathway. Arrows are two-way because the pipeline did not curate directions.

1. phosphoenolpyruvate 2,3-phosphonomutase, EC 5.4.2.9
   H(+) + phosphoenolpyruvate <-> 3-phosphonatopyruvate  (intracellular)
   Genes: H04402_02796

2. (2-Aminoethyl)phosphonate:pyruvate aminotransferase, EC 2.6.1.37
   (2-aminoethyl)phosphonic acid zwitterion + pyruvate <-> L-alanine zwitterion + phosphonoacetaldehyde  (intracellular)
   Genes: H04402_02798

Genes: H04402_02796, H04402_02798

Subsystem: Phosphonate and phosphinate metabolism